Path2Models BMID000000141001: Steroid degradation
Organism: Maribacter sp. (strain HTCC2170 / KCCM 42371)
10 reactions and 2 genes.
The model assigns no subsystems; reactions are grouped by the KEGG pathway of their KEGG reaction, so a group may be only a fragment of its pathway. Arrows are two-way because the pipeline did not curate directions.

1. 3-Oxo-5alpha-steroid:(acceptor) delta4-oxidoreductase (MNXR59290_i), EC 1.3.99.5
   5alpha-androstane-3,17-dione + an oxidized electron acceptor <-> androstenedione + AH2  (intracellular)

2. androstenedione:acceptor Delta1-oxidoreductase (MNXR58216_i), EC 1.3.99.4
   androstenedione + an oxidized electron acceptor <-> AH2 + androsta-1,4-diene-3,17-dione  (intracellular)

3. androsta-1,4-diene-3,17-dione,NADH:oxygen oxidoreductase (9alpha-hydroxylating) (MNXR19062_i), EC 1.14.13.142
   H2O + 9alpha-hydroxyandrosta-1,4-diene-3,17-dione + NAD(+) <-> H(+) + NADH(2-) + androsta-1,4-diene-3,17-dione + dioxygen  (intracellular)
   Genes: MetaCyc_GH3X_1410_MONOMER

4. cholest-4-en-3-one,NADH:oxygen oxidoreductase (26-hydroxylating) (MNXR19061_i), EC 1.14.13.141
   H2O + 3-oxocholest-4-en-26-ol + NAD(+) <-> H(+) + NADH(2-) + dioxygen + cholest-4-en-3-one  (intracellular)

5. dehydroepiandrosterone:NAD+ oxidoreductase (MNXR10128_i), EC 1.1.1.145, 1.1.1.51
   H(+) + NADH(2-) + 5-androstene-3,17-dione <-> dehydroepiandrosterone + NAD(+)  (intracellular)
   Genes: MetaCyc_GH3X_1813_MONOMER

6. 3,4-Dihydroxy-9,10-secoandrosta-1,3,5(10)-triene-9,17-dione:oxygen 4,5-oxidoreductase (decyclizing) (MNXR56775_i), EC 1.13.11.25
   H(+) + 3-Hydroxy-5,9,17-trioxo-4,5:9,10-disecoandrosta-1(10),2-dien-4-oate <-> 3,4-dihydroxy-9,10-secoandrosta-1,3,5(10)-triene-9,17-dione + dioxygen  (intracellular)

7. 3-hydroxy-9,10-secoandrosta-1,3,5(10)-triene-9,17-dione,FMNH2:oxygen oxidoreductase (MNXR61233_i), EC 1.14.14.12
   H(+) + H2O + 3,4-dihydroxy-9,10-secoandrosta-1,3,5(10)-triene-9,17-dione + flavin mononucleotide <-> FMNH2 + dioxygen + 3-hydroxy-9,10-secoandrosta-1,3,5(10)-triene-9,17-dione  (intracellular)

8. R09885 (MNXR19078_i)
   3-hydroxy-9,10-secoandrosta-1,3,5(10)-triene-9,17-dione <-> 9alpha-hydroxyandrosta-1,4-diene-3,17-dione  (intracellular)

9. Testosterone:NADP+ 17-oxidoreductase (MNXR3030_i), EC 1.1.1.239, 1.1.1.51, 1.1.1.62, 1.1.1.63, 1.1.1.64
   H(+) + androstenedione + NADPH <-> testosterone + NADP(+)  (intracellular)
   Genes: MetaCyc_GH3X_1813_MONOMER

10. 4,5:9,10-diseco-3-hydroxy-5,9,17-trioxoandrosta-1(10),2-diene-4-oate hydrolase ( (2Z,4Z)-2-hydroxyhexa-2,4-dienoate-forming) (MNXR61251_i), EC 3.7.1.17
   H2O + 3-Hydroxy-5,9,17-trioxo-4,5:9,10-disecoandrosta-1(10),2-dien-4-oate <-> H(+) + 2-Hydroxy-cis-hex-2,4-dienoate + 9,17-dioxo-1,2,3,4,10,19-hexanorandrostan-5-oate  (intracellular)